# Cardiolipin Biosynthesis CL(i-14:0/15:0/i-22:0/23:0) (SMP0312398, PW318057)

Organism: Mus musculus
Category: Metabolite Pathway / Metabolic
Propagated by homology from PW235006

## Summary
Cardiolipin (CL) is an important component of the inner mitochondrial membrane where it constitutes about 20% of the total lipid composition. It is essential for the optimal function of numerous enzymes that are involved in mitochondrial energy metabolism (Wikipedia). Cardiolipin biosynthesis occurs mainly in the mitochondria, but there also exists an alternative synthesis route for CDP-diacylglycerol that takes place in the endoplasmic reticulum. This second route may supplement this pathway. All membrane-localized enzymes are coloured dark green in the image. First, dihydroxyacetone phosphate (or glycerone phosphate) from glycolysis is used by the cytosolic enzyme glycerol-3-phosphate dehydrogenase [NAD(+)] to synthesize sn-glycerol 3-phosphate. Second, the mitochondrial outer membrane enzyme glycerol-3-phosphate acyltransferase esterifies an acyl-group to the sn-1 position of sn-glycerol 3-phosphate to form 1-acyl-sn-glycerol 3-phosphate (lysophosphatidic acid or LPA). Third, the enzyme 1-acyl-sn-glycerol-3-phosphate acyltransferase converts LPA into phosphatidic acid (PA or 1,2-diacyl-sn-glycerol 3-phosphate) by esterifying an acyl-group to the sn-2 position of the glycerol backbone. PA is then transferred to the inner mitochondrial membrane to continue cardiolipin synthesis. Fourth, magnesium-dependent phosphatidate cytidylyltransferase catalyzes the conversion of PA into CDP-diacylglycerol. Fifth, CDP-diacylglycerol--glycerol-3-phosphate 3-phosphatidyltransferase synthesizes phosphatidylglycerophosphate (PGP). Sixth, phosphatidylglycerophosphatase and protein-tyrosine phosphatase dephosphorylates PGP to form phosphatidylglycerol (PG). Last, cardiolipin synthase catalyzes the synthesis of cardiolipin by transferring a phosphatidyl group from a second CDP-diacylglycerol to PG. It requires a divalent metal cation cofactor.

## Reactions among these elements
1. Dihydroxyacetone phosphate + NADH => Glycerol 3-phosphate + NAD; enzyme: Glycerol-3-phosphate dehydrogenase [NAD(+)], cytoplasmic (Gpd1)
2. Isotetradecanoyl-CoA + Glycerol 3-phosphate => Coenzyme A + LysoPA(i-14:0/0:0); enzyme: Glycerol-3-phosphate acyltransferase

## Proteins
Glycerol-3-phosphate dehydrogenase [NAD(+)], cytoplasmic (Gpd1, P13707); Glycerol-3-phosphate dehydrogenase [NAD(+)], cytoplasmic (Gpd1, Q5DTS5); 1-Acyl-sn-glycerol-3-phosphate acyltransferase epsilon (Agpat5, Q9D1E8); 1-acyl-sn-glycerol-3-phosphate acyltransferase epsilon (Agpat5, Q8CGN6); Phosphatidate cytidylyltransferase 2 (Cds2, Q99L43); Phosphatidate cytidylyltransferase 2 (Cds2, Q6NSU1); CDP-diacylglycerol--glycerol-3-phosphate 3-phosphatidyltransferase, mitochondrial (Pgs1, Q8BHF7); CDP-diacylglycerol--glycerol-3-phosphate 3-phosphatidyltransferase, mitochondrial (Pgs1, Q8R4R7); Phosphatidylglycerophosphatase and protein-tyrosine phosphatase 1 (Ptpmt1, Q66GT5); Phosphatidylglycerophosphatase and protein-tyrosine phosphatase 1 (Ptpmt1, Q9D622); Glycerol-3-phosphate acyltransferase; Cardiolipin synthase

## Genes in the diagram
Gpam, Crls1

## Metabolites
Coenzyme A; Cytidine monophosphate; Cytidine triphosphate; Dihydroxyacetone phosphate; Glycerol 3-phosphate; Hydrogen Ion; Isotetradecanoyl-CoA; LysoPA(i-14:0/0:0); NAD; NADH; Pentadecanoyl-CoA; PG(16:0/16:0); Phosphate; Pyrophosphate; Water

## References
PMID 3027100, PMID 3755721, PMID 3015943, PMID 1721057, PMID 16682971, PMID 16141072